One subsystem of protein (wtscott31/megasphaera-mjr8396c-gem), a genome-scale metabolic model of Bifidobacterium adolescentis: 9 reactions and 7 genes.

1. glutamate racemase, EC 5.1.1.3
   L-Glutamate ⇌ D-Glutamate  (cytosol)
   Genes: WP_035010565.1
   KEGG R00260; MetaNetX MNXR100288

2. UDP-N-acetylmuramoyl-L-alanine:D-glutamate ligase(ADP-forming), EC 6.3.2.9
   ATP + D-Glutamate + UDP-N-acetylmuramoyl-L-alanine → Phosphate + H+ + ADP + UDP-N-acetylmuramoyl-L-alanyl-D-glutamate  (cytosol)
   Genes: WP_080716518.1
   KEGG R02783; MetaNetX MNXR105038

3. Phosphoenolpyruvate:UDP-N-acetyl-D-glucosamine 1-carboxyvinyl-transferase, EC 2.5.1.7
   Phosphoenolpyruvate + UDP-N-acetylglucosamine → Phosphate + UDP-N-acetylglucosamine enolpyruvate  (cytosol)
   Genes: WP_011742717.1
   KEGG R00660; MetaNetX MNXR105032

4. UDP-N-acetylmuramate:NADP+ oxidoreductase, EC 1.3.1.98
   H+ + NADH + UDP-N-acetylglucosamine enolpyruvate → NAD + UDP-MurNAc  (cytosol)
   Genes: WP_021913435.1
   MetaNetX MNXR108012

5. UDP-N-acetylmuramate:L-alanine ligase (ADP-forming), EC 6.3.2.8
   ATP + L-Alanine + UDP-MurNAc → Phosphate + H+ + ADP + UDP-N-acetylmuramoyl-L-alanine  (cytosol)
   Genes: WP_011743442.1
   MetaNetX MNXR105039

6. UDP-N-acetylmuramate:NADP+ oxidoreductase, EC 1.3.1.98
   H+ + NADPH + UDP-N-acetylglucosamine enolpyruvate → NADP + UDP-MurNAc  (cytosol)
   Genes: WP_021913435.1
   MetaNetX MNXR105041

7. D-AlanineD-Alanine ligase (ADP-forming), EC 6.3.2.4
   ATP + 2 D-Alanine → Phosphate + H+ + ADP + Ala-Ala  (cytosol)
   Genes: WP_003807608.1
   KEGG R01150; MetaNetX MNXR95678

8. UDP-N-acetylmuramoyl-L-alanyl-D-glutamyl-L-lysine:alanyl-D-alanine ligase (ADP-forming), EC 6.3.2.10
   ATP + Ala-Ala + UDP-N-acetylmuramoyl-L-alanyl-D-glutamyl-L-lysine → Phosphate + H+ + ADP + UDP-N-acetylmuramoyl-L-alanyl-D-glutamyl-L-lysyl-D-alanyl-D-alanine  (cytosol)
   Genes: WP_038444677.1

9. UDP-N-acetylmuramoyl-L-alanyl-D-glutamyl-meso-2,6-diaminoheptanedioate:D-alanyl-D-alanine ligase(ADP-forming), EC 6.3.2.10
   ATP + Ala-Ala + UDP-N-acetylmuramoyl-L-alanyl-D-gamma-glutamyl-meso-2-6-diaminopimelate → Phosphate + H+ + ADP + UDP-N-acetylmuramoyl-L-alanyl-D-glutamyl-6-carboxy-L-lysyl-D-alanyl- D-alanine  (cytosol)
   Genes: WP_038444677.1
   KEGG R04617; MetaNetX MNXR109004

Subsystem: UDP-N-acetylmuramoyl-pentapeptide biosynthesis I (meso-diaminopimelate containing)